Selenocompound metabolism in Clostridiales bacterium CIM:MAG 701 (metagenomic species pangenome msp_0461)
Subsystem of Gut microbiome atlas model msp_0461, a genome-scale metabolic model of Clostridiales bacterium CIM:MAG 701 (metagenomic species pangenome msp_0461). It holds 4 reactions.
The model file names no subsystems; reactions are grouped by the subsystem or pathway that their identifiers have in BiGG, VMH, KEGG or MetaCyc, so a group may be only a fragment of its pathway.

1. Selenomethionine methanethiol-lyase (deaminating), EC 4.4.1.11
   H2O + Selenomethionine ⇌ NH3 + 2-Oxobutyrate + Methaneselenol  (cytosol)

2. ATP:sulfate adenylyltransferase, EC 2.7.7.4
   ATP + Selenate ⇌ PPi + Adenylylselenate  (cytosol)

3. Selenocystathionine L-homocysteine-lyase (deaminating), EC 4.4.1.8
   H2O + Selenocystathionine → NH3 + Pyruvate + Selenohomocysteine  (cytosol)

4. Hydrogen selenide:NADP+ oxidoreductase, EC 1.8.1.-
   3 NADPH + 3 H+ + Selenite → 3 H2O + 3 NADP + Selenide  (cytosol)